Cardiolipin Biosynthesis CL(i-12:0/i-19:0/i-12:0/a-25:0)[rac] (SMP0524915)

Organism: Mus musculus
Category: Metabolite Pathway / Metabolic

Description:
Cardiolipin (CL) is an important component of the inner mitochondrial membrane where it constitutes about 20% of the total lipid composition. It is essential for the optimal function of numerous enzymes that are involved in mitochondrial energy metabolism (Wikipedia). Cardiolipin biosynthesis occurs mainly in the mitochondria, but there also exists an alternative synthesis route for CDP-diacylglycerol that takes place in the endoplasmic reticulum. This second route may supplement this pathway. All membrane-localized enzymes are coloured dark green in the image. First, dihydroxyacetone phosphate (or glycerone phosphate) from glycolysis is used by the cytosolic enzyme glycerol-3-phosphate dehydrogenase [NAD(+)] to synthesize sn-glycerol 3-phosphate. Second, the mitochondrial outer membrane enzyme glycerol-3-phosphate acyltransferase esterifies an acyl-group to the sn-1 position of sn-glycerol 3-phosphate to form 1-acyl-sn-glycerol 3-phosphate (lysophosphatidic acid or LPA). Third, the enzyme 1-acyl-sn-glycerol-3-phosphate acyltransferase converts LPA into phosphatidic acid (PA or 1,2-diacyl-sn-glycerol 3-phosphate) by esterifying an acyl-group to the sn-2 position of the glycerol backbone. PA is then transferred to the inner mitochondrial membrane to continue cardiolipin synthesis. Fourth, magnesium-dependent phosphatidate cytidylyltransferase catalyzes the conversion of PA into CDP-diacylglycerol. Fifth, CDP-diacylglycerol--glycerol-3-phosphate 3-phosphatidyltransferase synthesizes phosphatidylglycerophosphate (PGP). Sixth, phosphatidylglycerophosphatase and protein-tyrosine phosphatase dephosphorylates PGP to form phosphatidylglycerol (PG). Last, cardiolipin synthase catalyzes the synthesis of cardiolipin by transferring a phosphatidyl group from a second CDP-diacylglycerol to PG. It requires a divalent metal cation cofactor.

Proteins:
Glycerol-3-phosphate dehydrogenase [NAD(+)], cytoplasmic (Gpd1, P13707); Glycerol-3-phosphate dehydrogenase [NAD(+)], cytoplasmic (Gpd1, Q5DTS5); 1-Acyl-sn-glycerol-3-phosphate acyltransferase epsilon (Agpat5, Q9D1E8); 1-acyl-sn-glycerol-3-phosphate acyltransferase epsilon (Agpat5, Q8CGN6); Phosphatidate cytidylyltransferase 2 (Cds2, Q99L43); Phosphatidate cytidylyltransferase 2 (Cds2, Q6NSU1); CDP-diacylglycerol--glycerol-3-phosphate 3-phosphatidyltransferase, mitochondrial (Pgs1, Q8BHF7); CDP-diacylglycerol--glycerol-3-phosphate 3-phosphatidyltransferase, mitochondrial (Pgs1, Q8R4R7); Phosphatidylglycerophosphatase and protein-tyrosine phosphatase 1 (Ptpmt1, Q66GT5); Phosphatidylglycerophosphatase and protein-tyrosine phosphatase 1 (Ptpmt1, Q9D622); Glycerol-3-phosphate acyltransferase; Cardiolipin synthase

Genes in the diagram:
Gpam, Crls1

Metabolites:
CDP-DG(i-12:0/a-25:0); CDP-DG(i-12:0/i-19:0); Coenzyme A; Cytidine monophosphate; Cytidine triphosphate; Dihydroxyacetone phosphate; Glycerol 3-phosphate; Hydrogen Ion; Isododecanoyl-CoA; Isononadecanoyl-CoA; LysoPA(i-12:0/0:0); NAD; NADH; PA(i-12:0/i-19:0); PG(16:0/16:0); PGP(i-12:0/i-19:0); Phosphate; Pyrophosphate; Water

Reactions among these elements:
1. Dihydroxyacetone phosphate + NADH => Glycerol 3-phosphate + NAD; enzyme: Glycerol-3-phosphate dehydrogenase [NAD(+)], cytoplasmic (Gpd1)
2. Isododecanoyl-CoA + Glycerol 3-phosphate => Coenzyme A + LysoPA(i-12:0/0:0); enzyme: Glycerol-3-phosphate acyltransferase
3. LysoPA(i-12:0/0:0) + Isononadecanoyl-CoA => PA(i-12:0/i-19:0) + Coenzyme A; enzyme: 1-Acyl-sn-glycerol-3-phosphate acyltransferase epsilon
4. Cytidine triphosphate + PA(i-12:0/i-19:0) => Pyrophosphate + CDP-DG(i-12:0/i-19:0); enzyme: Phosphatidate cytidylyltransferase 2
5. CDP-DG(i-12:0/i-19:0) + Glycerol 3-phosphate => PGP(i-12:0/i-19:0) + Cytidine monophosphate; enzyme: CDP-diacylglycerol--glycerol-3-phosphate 3-phosphatidyltransferase, mitochondrial

References:
PMID 3027100, PMID 3755721, PMID 3015943, PMID 1721057, PMID 16682971, PMID 16141072